# Cardiolipin Biosynthesis CL(i-12:0/18:2(9Z,11Z)/i-18:0/a-17:0) (SMP0049341, PW050249)

Organism: Homo sapiens
Category: Disease

## Description
Cardiolipin (CL) is an important component of the inner mitochondrial membrane where it constitutes about 20% of the total lipid composition. It is essential for the optimal function of numerous enzymes that are involved in mitochondrial energy metabolism. (Wikipedia) Cardiolipin biosynthesis occurs mainly in the mitochondria, but there also exists an alternative synthesis route for CDP-diacylglycerol that takes place in the endoplasmic reticulum. This second route may supplement this pathway. All membrane-localized enzymes are coloured dark green in the image. First, dihydroxyacetone phosphate (or glycerone phosphate) from glycolysis is used by the cytosolic enzyme glycerol-3-phosphate dehydrogenase [NAD(+)] to synthesize sn-glycerol 3-phosphate. Second, the mitochondrial outer membrane enzyme glycerol-3-phosphate acyltransferase esterifies an acyl-group to the sn-1 position of sn-glycerol 3-phosphate to form 1-acyl-sn-glycerol 3-phosphate (lysophosphatidic acid or LPA). Third, the enzyme 1-acyl-sn-glycerol-3-phosphate acyltransferase converts LPA into phosphatidic acid (PA or 1,2-diacyl-sn-glycerol 3-phosphate) by esterifying an acyl-group to the sn-2 position of the glycerol backbone. PA is then transferred to the inner mitochondrial membrane to continue cardiolipin synthesis. Fourth, magnesium-dependent phosphatidate cytidylyltransferase catalyzes the conversion of PA into CDP-diacylglycerol. Fifth, CDP-diacylglycerol--glycerol-3-phosphate 3-phosphatidyltransferase synthesizes phosphatidylglycerophosphate (PGP). Sixth, phosphatidylglycerophosphatase and protein-tyrosine phosphatase dephosphorylates PGP to form phosphatidylglycerol (PG). Last, cardiolipin synthase catalyzes the synthesis of cardiolipin by transferring a phosphatidyl group from a second CDP-diacylglycerol to PG. It requires a divalent metal cation cofactor. Newly synthesized cardiolipins undergo remodeling, a process carried out by the enzyme tafazzin. A mutated tafazzin gene disrupts this post-synthetic remodeling and causes Barth syndrome (BTHS), an X-linked human disease (PMID: 16973164). BTHS patients seem to lack acyl specificity and consequently, many potential cardiolipin species can exist (PMID: 16226238).

## Reactions and transport
1. NADH + Dihydroxyacetone phosphate + Hydrogen Ion => NAD + Glycerol 3-phosphate; enzyme: Glycerol-3-phosphate dehydrogenase [NAD(+)], cytoplasmic (GPD1)
2. Isododecanoyl-CoA + Glycerol 3-phosphate => Coenzyme A + LPA(i-12:0/0:0); enzyme: Glycerol-3-phosphate acyltransferase 1, mitochondrial (GPAM)
3. LPA(i-12:0/0:0) + (9Z,11Z)-Octadecadienoyl-CoA => Coenzyme A + PA(i-12:0/18:2(9Z,11Z)); enzyme: 1-acyl-sn-glycerol-3-phosphate acyltransferase epsilon (AGPAT5)
4. Cytidine triphosphate + PA(i-12:0/18:2(9Z,11Z)) => CDP-DG(i-12:0/18:2(9Z,11Z)) + Pyrophosphate; enzyme: Phosphatidate cytidylyltransferase 2 (CDS2); EC 2.7.7.41
5. CDP-DG(i-12:0/18:2(9Z,11Z)) + Glycerol 3-phosphate => Cytidine monophosphate + PGP(i-12:0/18:2(9Z,11Z)); enzyme: CDP-diacylglycerol--glycerol-3-phosphate 3-phosphatidyltransferase, mitochondrial (PGS1); EC 2.7.8.5
6. PGP(i-12:0/18:2(9Z,11Z)) + Water => PG(i-12:0/18:2(9Z,11Z)) + Phosphate; enzyme: Phosphatidylglycerophosphatase and protein-tyrosine phosphatase 1 (PTPMT1)
7. CDP-DG(i-18:0/a-17:0) + PG(i-12:0/18:2(9Z,11Z)) => Cytidine monophosphate + CL(i-12:0/18:2(9Z,11Z)/i-18:0/a-17:0); enzyme: Cardiolipin synthase (CRLS1)

## Linked pathways
Glycolysis via Dihydroxyacetone phosphate

## Proteins
Phosphatidate cytidylyltransferase 2 (CDS2, O95674); Cardiolipin synthase (CRLS1, Q9UJA2); CDP-diacylglycerol--glycerol-3-phosphate 3-phosphatidyltransferase, mitochondrial (PGS1, Q32NB8); Glycerol-3-phosphate acyltransferase 1, mitochondrial (GPAM, Q9HCL2); Glycerol-3-phosphate dehydrogenase [NAD(+)], cytoplasmic (GPD1, P21695); Phosphatidylglycerophosphatase and protein-tyrosine phosphatase 1 (PTPMT1, Q8WUK0); 1-acyl-sn-glycerol-3-phosphate acyltransferase epsilon (AGPAT5, Q9NUQ2)

## Metabolites
(9Z,11Z)-Octadecadienoyl-CoA; CDP-DG(i-12:0/18:2(9Z,11Z)); CDP-DG(i-18:0/a-17:0); CL(i-12:0/18:2(9Z,11Z)/i-18:0/a-17:0); Coenzyme A; Cytidine monophosphate; Cytidine triphosphate; Dihydroxyacetone phosphate; Glycerol 3-phosphate; Hydrogen Ion; Isododecanoyl-CoA; LPA(i-12:0/0:0); NAD; NADH; PA(i-12:0/18:2(9Z,11Z)); PG(i-12:0/18:2(9Z,11Z)); PGP(i-12:0/18:2(9Z,11Z)); Phosphate; Pyrophosphate; Water

## References
PMID 16678169, PMID 21173190, PMID 22409430, PMID 18238778, PMID 16460752, PMID 24549054, PMID 7772607, PMID 14702039, PMID 17974005